# Endothelial lipase (gene LIPG, UniProt Q9Y5X9, HMDBP00239, locus 18q21.1); also called EDL, EL, Endothelial cell-derived lipase (part 2 of 28)

Organism: Homo sapiens

## Associated metabolites
DG(22:4(7Z,10Z,13Z,16Z)/20:1(11Z)/0:0); DG(22:4(7Z,10Z,13Z,16Z)/20:2(11Z,14Z)/0:0); DG(22:4(7Z,10Z,13Z,16Z)/20:3(5Z,8Z,11Z)/0:0); DG(22:4(7Z,10Z,13Z,16Z)/20:3(8Z,11Z,14Z)/0:0); DG(22:4(7Z,10Z,13Z,16Z)/20:4(5Z,8Z,11Z,14Z)/0:0); DG(22:4(7Z,10Z,13Z,16Z)/20:4(8Z,11Z,14Z,17Z)/0:0); DG(22:4(7Z,10Z,13Z,16Z)/20:5(5Z,8Z,11Z,14Z,17Z)/0:0); DG(22:4(7Z,10Z,13Z,16Z)/22:0/0:0); DG(22:4(7Z,10Z,13Z,16Z)/22:1(13Z)/0:0); DG(22:4(7Z,10Z,13Z,16Z)/22:2(13Z,16Z)/0:0); DG(22:4(7Z,10Z,13Z,16Z)/22:4(7Z,10Z,13Z,16Z)/0:0); DG(22:4(7Z,10Z,13Z,16Z)/22:5(4Z,7Z,10Z,13Z,16Z)/0:0); DG(22:4(7Z,10Z,13Z,16Z)/22:5(7Z,10Z,13Z,16Z,19Z)/0:0); DG(22:4(7Z,10Z,13Z,16Z)/22:6(4Z,7Z,10Z,13Z,16Z,19Z)/0:0); DG(22:4(7Z,10Z,13Z,16Z)/24:0/0:0); DG(22:4(7Z,10Z,13Z,16Z)/24:1(15Z)/0:0); DG(22:5(4Z,7Z,10Z,13Z,16Z)/14:0/0:0); DG(22:5(4Z,7Z,10Z,13Z,16Z)/14:1(9Z)/0:0); DG(22:5(4Z,7Z,10Z,13Z,16Z)/15:0/0:0); DG(22:5(4Z,7Z,10Z,13Z,16Z)/16:0/0:0); DG(22:5(4Z,7Z,10Z,13Z,16Z)/16:1(9Z)/0:0); DG(22:5(4Z,7Z,10Z,13Z,16Z)/18:0/0:0); DG(22:5(4Z,7Z,10Z,13Z,16Z)/18:1(11Z)/0:0); DG(22:5(4Z,7Z,10Z,13Z,16Z)/18:1(9Z)/0:0); DG(22:5(4Z,7Z,10Z,13Z,16Z)/18:2(9Z,12Z)/0:0); DG(22:5(4Z,7Z,10Z,13Z,16Z)/18:3(6Z,9Z,12Z)/0:0); DG(22:5(4Z,7Z,10Z,13Z,16Z)/18:3(9Z,12Z,15Z)/0:0); DG(22:5(4Z,7Z,10Z,13Z,16Z)/18:4(6Z,9Z,12Z,15Z)/0:0); DG(22:5(4Z,7Z,10Z,13Z,16Z)/20:0/0:0); DG(22:5(4Z,7Z,10Z,13Z,16Z)/20:1(11Z)/0:0); DG(22:5(4Z,7Z,10Z,13Z,16Z)/20:2(11Z,14Z)/0:0); DG(22:5(4Z,7Z,10Z,13Z,16Z)/20:3(5Z,8Z,11Z)/0:0); DG(22:5(4Z,7Z,10Z,13Z,16Z)/20:3(8Z,11Z,14Z)/0:0); DG(22:5(4Z,7Z,10Z,13Z,16Z)/20:4(5Z,8Z,11Z,14Z)/0:0); DG(22:5(4Z,7Z,10Z,13Z,16Z)/20:4(8Z,11Z,14Z,17Z)/0:0); DG(22:5(4Z,7Z,10Z,13Z,16Z)/20:5(5Z,8Z,11Z,14Z,17Z)/0:0); DG(22:5(4Z,7Z,10Z,13Z,16Z)/22:0/0:0); DG(22:5(4Z,7Z,10Z,13Z,16Z)/22:1(13Z)/0:0); DG(22:5(4Z,7Z,10Z,13Z,16Z)/22:2(13Z,16Z)/0:0); DG(22:5(4Z,7Z,10Z,13Z,16Z)/22:4(7Z,10Z,13Z,16Z)/0:0); DG(22:5(4Z,7Z,10Z,13Z,16Z)/22:5(4Z,7Z,10Z,13Z,16Z)/0:0); DG(22:5(4Z,7Z,10Z,13Z,16Z)/22:5(7Z,10Z,13Z,16Z,19Z)/0:0); DG(22:5(4Z,7Z,10Z,13Z,16Z)/22:6(4Z,7Z,10Z,13Z,16Z,19Z)/0:0); DG(22:5(4Z,7Z,10Z,13Z,16Z)/24:0/0:0); DG(22:5(4Z,7Z,10Z,13Z,16Z)/24:1(15Z)/0:0); DG(22:5(7Z,10Z,13Z,16Z,19Z)/14:0/0:0); DG(22:5(7Z,10Z,13Z,16Z,19Z)/14:1(9Z)/0:0); DG(22:5(7Z,10Z,13Z,16Z,19Z)/15:0/0:0); DG(22:5(7Z,10Z,13Z,16Z,19Z)/16:0/0:0); DG(22:5(7Z,10Z,13Z,16Z,19Z)/16:1(9Z)/0:0); DG(22:5(7Z,10Z,13Z,16Z,19Z)/18:0/0:0); DG(22:5(7Z,10Z,13Z,16Z,19Z)/18:1(11Z)/0:0); DG(22:5(7Z,10Z,13Z,16Z,19Z)/18:1(9Z)/0:0); DG(22:5(7Z,10Z,13Z,16Z,19Z)/18:2(9Z,12Z)/0:0); DG(22:5(7Z,10Z,13Z,16Z,19Z)/18:3(6Z,9Z,12Z)/0:0); DG(22:5(7Z,10Z,13Z,16Z,19Z)/18:3(9Z,12Z,15Z)/0:0); DG(22:5(7Z,10Z,13Z,16Z,19Z)/18:4(6Z,9Z,12Z,15Z)/0:0); DG(22:5(7Z,10Z,13Z,16Z,19Z)/20:0/0:0); DG(22:5(7Z,10Z,13Z,16Z,19Z)/20:1(11Z)/0:0); DG(22:5(7Z,10Z,13Z,16Z,19Z)/20:2(11Z,14Z)/0:0); DG(22:5(7Z,10Z,13Z,16Z,19Z)/20:3(5Z,8Z,11Z)/0:0); DG(22:5(7Z,10Z,13Z,16Z,19Z)/20:3(8Z,11Z,14Z)/0:0); DG(22:5(7Z,10Z,13Z,16Z,19Z)/20:4(5Z,8Z,11Z,14Z)/0:0); DG(22:5(7Z,10Z,13Z,16Z,19Z)/20:4(8Z,11Z,14Z,17Z)/0:0); DG(22:5(7Z,10Z,13Z,16Z,19Z)/20:5(5Z,8Z,11Z,14Z,17Z)/0:0); DG(22:5(7Z,10Z,13Z,16Z,19Z)/22:0/0:0); DG(22:5(7Z,10Z,13Z,16Z,19Z)/22:1(13Z)/0:0); DG(22:5(7Z,10Z,13Z,16Z,19Z)/22:2(13Z,16Z)/0:0); DG(22:5(7Z,10Z,13Z,16Z,19Z)/22:4(7Z,10Z,13Z,16Z)/0:0); DG(22:5(7Z,10Z,13Z,16Z,19Z)/22:5(4Z,7Z,10Z,13Z,16Z)/0:0); DG(22:5(7Z,10Z,13Z,16Z,19Z)/22:5(7Z,10Z,13Z,16Z,19Z)/0:0); DG(22:5(7Z,10Z,13Z,16Z,19Z)/22:6(4Z,7Z,10Z,13Z,16Z,19Z)/0:0); DG(22:5(7Z,10Z,13Z,16Z,19Z)/24:0/0:0); DG(22:5(7Z,10Z,13Z,16Z,19Z)/24:1(15Z)/0:0); DG(22:6(4Z,7Z,10Z,13Z,16Z,19Z)/14:0/0:0); DG(22:6(4Z,7Z,10Z,13Z,16Z,19Z)/14:1(9Z)/0:0); DG(22:6(4Z,7Z,10Z,13Z,16Z,19Z)/15:0/0:0); DG(22:6(4Z,7Z,10Z,13Z,16Z,19Z)/16:0/0:0); DG(22:6(4Z,7Z,10Z,13Z,16Z,19Z)/16:1(9Z)/0:0); DG(22:6(4Z,7Z,10Z,13Z,16Z,19Z)/18:0/0:0); DG(22:6(4Z,7Z,10Z,13Z,16Z,19Z)/18:1(11Z)/0:0); DG(22:6(4Z,7Z,10Z,13Z,16Z,19Z)/18:1(9Z)/0:0); DG(22:6(4Z,7Z,10Z,13Z,16Z,19Z)/18:2(9Z,12Z)/0:0); DG(22:6(4Z,7Z,10Z,13Z,16Z,19Z)/18:3(6Z,9Z,12Z)/0:0); DG(22:6(4Z,7Z,10Z,13Z,16Z,19Z)/18:3(9Z,12Z,15Z)/0:0); DG(22:6(4Z,7Z,10Z,13Z,16Z,19Z)/18:4(6Z,9Z,12Z,15Z)/0:0); DG(22:6(4Z,7Z,10Z,13Z,16Z,19Z)/20:0/0:0); DG(22:6(4Z,7Z,10Z,13Z,16Z,19Z)/20:1(11Z)/0:0); DG(22:6(4Z,7Z,10Z,13Z,16Z,19Z)/20:2(11Z,14Z)/0:0); DG(22:6(4Z,7Z,10Z,13Z,16Z,19Z)/20:3(5Z,8Z,11Z)/0:0); DG(22:6(4Z,7Z,10Z,13Z,16Z,19Z)/20:3(8Z,11Z,14Z)/0:0); DG(22:6(4Z,7Z,10Z,13Z,16Z,19Z)/20:4(5Z,8Z,11Z,14Z)/0:0); DG(22:6(4Z,7Z,10Z,13Z,16Z,19Z)/20:4(8Z,11Z,14Z,17Z)/0:0); DG(22:6(4Z,7Z,10Z,13Z,16Z,19Z)/20:5(5Z,8Z,11Z,14Z,17Z)/0:0); DG(22:6(4Z,7Z,10Z,13Z,16Z,19Z)/22:0/0:0); DG(22:6(4Z,7Z,10Z,13Z,16Z,19Z)/22:1(13Z)/0:0); DG(22:6(4Z,7Z,10Z,13Z,16Z,19Z)/22:2(13Z,16Z)/0:0); DG(22:6(4Z,7Z,10Z,13Z,16Z,19Z)/22:4(7Z,10Z,13Z,16Z)/0:0); DG(22:6(4Z,7Z,10Z,13Z,16Z,19Z)/22:5(4Z,7Z,10Z,13Z,16Z)/0:0); DG(22:6(4Z,7Z,10Z,13Z,16Z,19Z)/22:5(7Z,10Z,13Z,16Z,19Z)/0:0); DG(22:6(4Z,7Z,10Z,13Z,16Z,19Z)/22:6(4Z,7Z,10Z,13Z,16Z,19Z)/0:0); DG(22:6(4Z,7Z,10Z,13Z,16Z,19Z)/24:0/0:0); DG(22:6(4Z,7Z,10Z,13Z,16Z,19Z)/24:1(15Z)/0:0); DG(24:0/14:0/0:0); DG(24:0/14:1(9Z)/0:0); DG(24:0/15:0/0:0); DG(24:0/16:0/0:0); DG(24:0/16:1(9Z)/0:0); DG(24:0/18:0/0:0); DG(24:0/18:1(11Z)/0:0); DG(24:0/18:1(9Z)/0:0); DG(24:0/18:2(9Z,12Z)/0:0); DG(24:0/18:3(6Z,9Z,12Z)/0:0); DG(24:0/18:3(9Z,12Z,15Z)/0:0); DG(24:0/18:4(6Z,9Z,12Z,15Z)/0:0); DG(24:0/20:0/0:0); DG(24:0/20:1(11Z)/0:0); DG(24:0/20:2(11Z,14Z)/0:0); DG(24:0/20:3(5Z,8Z,11Z)/0:0); DG(24:0/20:3(8Z,11Z,14Z)/0:0); DG(24:0/20:4(5Z,8Z,11Z,14Z)/0:0); DG(24:0/20:4(8Z,11Z,14Z,17Z)/0:0); DG(24:0/20:5(5Z,8Z,11Z,14Z,17Z)/0:0); DG(24:0/22:0/0:0); DG(24:0/22:1(13Z)/0:0); DG(24:0/22:2(13Z,16Z)/0:0); DG(24:0/22:4(7Z,10Z,13Z,16Z)/0:0); DG(24:0/22:5(4Z,7Z,10Z,13Z,16Z)/0:0); DG(24:0/22:5(7Z,10Z,13Z,16Z,19Z)/0:0); DG(24:0/22:6(4Z,7Z,10Z,13Z,16Z,19Z)/0:0); DG(24:0/24:0/0:0); DG(24:0/24:1(15Z)/0:0); DG(24:1(15Z)/14:0/0:0); DG(24:1(15Z)/14:1(9Z)/0:0); DG(24:1(15Z)/15:0/0:0); DG(24:1(15Z)/16:0/0:0); DG(24:1(15Z)/16:1(9Z)/0:0); DG(24:1(15Z)/18:0/0:0); DG(24:1(15Z)/18:1(11Z)/0:0); DG(24:1(15Z)/18:1(9Z)/0:0); DG(24:1(15Z)/18:2(9Z,12Z)/0:0); DG(24:1(15Z)/18:3(6Z,9Z,12Z)/0:0); DG(24:1(15Z)/18:3(9Z,12Z,15Z)/0:0); DG(24:1(15Z)/18:4(6Z,9Z,12Z,15Z)/0:0); DG(24:1(15Z)/20:0/0:0); DG(24:1(15Z)/20:1(11Z)/0:0); DG(24:1(15Z)/20:2(11Z,14Z)/0:0); DG(24:1(15Z)/20:3(5Z,8Z,11Z)/0:0); DG(24:1(15Z)/20:3(8Z,11Z,14Z)/0:0); DG(24:1(15Z)/20:4(5Z,8Z,11Z,14Z)/0:0); DG(24:1(15Z)/20:4(8Z,11Z,14Z,17Z)/0:0); DG(24:1(15Z)/20:5(5Z,8Z,11Z,14Z,17Z)/0:0); DG(24:1(15Z)/22:0/0:0); DG(24:1(15Z)/22:1(13Z)/0:0); DG(24:1(15Z)/22:2(13Z,16Z)/0:0); DG(24:1(15Z)/22:4(7Z,10Z,13Z,16Z)/0:0); DG(24:1(15Z)/22:5(4Z,7Z,10Z,13Z,16Z)/0:0); DG(24:1(15Z)/22:5(7Z,10Z,13Z,16Z,19Z)/0:0); DG(24:1(15Z)/22:6(4Z,7Z,10Z,13Z,16Z,19Z)/0:0); DG(24:1(15Z)/24:0/0:0); DG(24:1(15Z)/24:1(15Z)/0:0); DG(O-16:0/18:0/0:0); TG(10:0/10:0/10:0); TG(16:0/16:0/16:0); TG(16:0/16:0/18:0); TG(16:0/16:0/20:0); TG(16:0/16:0/16:1(9Z)); TG(16:0/16:0/18:1(9Z)); TG(16:0/16:0/20:1(11Z)); TG(16:0/16:0/18:2(9Z,12Z)); TG(16:0/16:0/20:4(5Z,8Z,11Z,14Z)); TG(16:0/18:0/18:0); TG(16:0/18:0/20:0); TG(16:0/18:0/18:1(9Z)); TG(16:0/18:0/20:1(11Z)); TG(16:0/18:0/18:2(9Z,12Z)); TG(16:0/18:0/20:4(5Z,8Z,11Z,14Z)); TG(16:0/20:0/20:0); TG(16:0/20:0/20:1(11Z)); TG(16:0/20:0/20:4(5Z,8Z,11Z,14Z)); TG(16:0/16:1(9Z)/18:0); TG(16:0/16:1(9Z)/20:0); TG(16:0/16:1(9Z)/16:1(9Z)); TG(16:0/16:1(9Z)/18:1(9Z)); TG(16:0/16:1(9Z)/20:1(11Z)); TG(16:0/16:1(9Z)/18:2(9Z,12Z)); TG(16:0/16:1(9Z)/20:4(5Z,8Z,11Z,14Z)); TG(16:0/18:1(9Z)/20:0); TG(16:0/18:1(9Z)/18:1(9Z)); TG(16:0/18:1(9Z)/20:1(11Z)); TG(16:0/18:1(9Z)/18:2(9Z,12Z)); TG(16:0/18:1(9Z)/20:4(5Z,8Z,11Z,14Z)); TG(16:0/20:1(11Z)/20:1(11Z)); TG(16:0/20:1(11Z)/20:4(5Z,8Z,11Z,14Z)); TG(16:0/18:2(9Z,12Z)/20:0); TG(16:0/18:2(9Z,12Z)/20:1(11Z)); TG(16:0/18:2(9Z,12Z)/18:2(9Z,12Z)); TG(16:0/18:2(9Z,12Z)/20:4(5Z,8Z,11Z,14Z)); TG(16:0/20:4(5Z,8Z,11Z,14Z)/20:4(5Z,8Z,11Z,14Z)); TG(18:0/18:0/18:0); TG(18:0/18:0/20:0); TG(18:0/18:0/18:1(9Z)); TG(18:0/18:0/20:1(11Z)); TG(18:0/18:0/18:2(9Z,12Z)); TG(18:0/18:0/20:4(5Z,8Z,11Z,14Z)); TG(18:0/20:0/20:0); TG(18:0/20:0/20:1(11Z)); TG(18:0/20:0/20:4(5Z,8Z,11Z,14Z)); TG(18:0/18:1(9Z)/20:0); TG(18:0/18:1(9Z)/18:1(9Z)); TG(18:0/18:1(9Z)/20:1(11Z)); TG(18:0/18:1(9Z)/18:2(9Z,12Z)); TG(18:0/18:1(9Z)/20:4(5Z,8Z,11Z,14Z)); TG(18:0/20:1(11Z)/20:1(11Z)); TG(18:0/20:1(11Z)/20:4(5Z,8Z,11Z,14Z)); TG(18:0/18:2(9Z,12Z)/20:0); TG(18:0/18:2(9Z,12Z)/20:1(11Z)); TG(18:0/18:2(9Z,12Z)/18:2(9Z,12Z)); TG(18:0/18:2(9Z,12Z)/20:4(5Z,8Z,11Z,14Z)); TG(18:0/20:4(5Z,8Z,11Z,14Z)/20:4(5Z,8Z,11Z,14Z)); TG(20:0/20:0/20:0); TG(20:0/20:0/20:1(11Z)); TG(20:0/20:0/20:4(5Z,8Z,11Z,14Z)); TG(20:0/20:1(11Z)/20:1(11Z)); TG(20:0/20:1(11Z)/20:4(5Z,8Z,11Z,14Z)); TG(20:0/20:4(5Z,8Z,11Z,14Z)/20:4(5Z,8Z,11Z,14Z)); TG(16:1(9Z)/18:0/18:0); TG(16:1(9Z)/18:0/20:0); TG(16:1(9Z)/18:0/18:1(9Z)); TG(16:1(9Z)/18:0/20:1(11Z)); TG(16:1(9Z)/18:0/18:2(9Z,12Z)); TG(16:1(9Z)/18:0/20:4(5Z,8Z,11Z,14Z)); TG(16:1(9Z)/20:0/20:0); TG(16:1(9Z)/20:0/20:1(11Z)); TG(16:1(9Z)/20:0/20:4(5Z,8Z,11Z,14Z)); TG(16:1(9Z)/16:1(9Z)/18:0); TG(16:1(9Z)/16:1(9Z)/20:0); TG(16:1(9Z)/16:1(9Z)/16:1(9Z)); TG(16:1(9Z)/16:1(9Z)/18:1(9Z)); TG(16:1(9Z)/16:1(9Z)/20:1(11Z)); TG(16:1(9Z)/16:1(9Z)/18:2(9Z,12Z)); TG(16:1(9Z)/16:1(9Z)/20:4(5Z,8Z,11Z,14Z)); TG(16:1(9Z)/18:1(9Z)/20:0); TG(16:1(9Z)/18:1(9Z)/18:1(9Z)); TG(16:1(9Z)/18:1(9Z)/20:1(11Z)); TG(16:1(9Z)/18:1(9Z)/18:2(9Z,12Z)); TG(16:1(9Z)/18:1(9Z)/20:4(5Z,8Z,11Z,14Z)); TG(16:1(9Z)/20:1(11Z)/20:1(11Z)); TG(16:1(9Z)/20:1(11Z)/20:4(5Z,8Z,11Z,14Z)); TG(16:1(9Z)/18:2(9Z,12Z)/20:0); TG(16:1(9Z)/18:2(9Z,12Z)/20:1(11Z)); TG(16:1(9Z)/18:2(9Z,12Z)/18:2(9Z,12Z)); TG(16:1(9Z)/18:2(9Z,12Z)/20:4(5Z,8Z,11Z,14Z)); TG(16:1(9Z)/20:4(5Z,8Z,11Z,14Z)/20:4(5Z,8Z,11Z,14Z)); TG(18:1(9Z)/20:0/20:0); TG(18:1(9Z)/20:0/20:1(11Z)); TG(18:1(9Z)/20:0/20:4(5Z,8Z,11Z,14Z)); TG(18:1(9Z)/18:1(9Z)/20:0); TG(18:1(9Z)/18:1(9Z)/18:1(9Z)); TG(18:1(9Z)/18:1(9Z)/20:1(11Z)); TG(18:1(9Z)/18:1(9Z)/18:2(9Z,12Z)); TG(18:1(9Z)/18:1(9Z)/20:4(5Z,8Z,11Z,14Z)); TG(18:1(9Z)/20:1(11Z)/20:1(11Z)); TG(18:1(9Z)/20:1(11Z)/20:4(5Z,8Z,11Z,14Z)); TG(18:1(9Z)/18:2(9Z,12Z)/20:0); TG(18:1(9Z)/18:2(9Z,12Z)/20:1(11Z)); TG(18:1(9Z)/18:2(9Z,12Z)/18:2(9Z,12Z)); TG(18:1(9Z)/18:2(9Z,12Z)/20:4(5Z,8Z,11Z,14Z)); TG(18:1(9Z)/20:4(5Z,8Z,11Z,14Z)/20:4(5Z,8Z,11Z,14Z)); TG(20:1(11Z)/20:1(11Z)/20:1(11Z)); TG(20:1(11Z)/20:1(11Z)/20:4(5Z,8Z,11Z,14Z)); TG(20:1(11Z)/20:4(5Z,8Z,11Z,14Z)/20:4(5Z,8Z,11Z,14Z)); TG(18:2(9Z,12Z)/20:0/20:0); TG(18:2(9Z,12Z)/20:0/20:1(11Z)); TG(18:2(9Z,12Z)/20:0/20:4(5Z,8Z,11Z,14Z)); TG(18:2(9Z,12Z)/20:1(11Z)/20:1(11Z)); TG(18:2(9Z,12Z)/20:1(11Z)/20:4(5Z,8Z,11Z,14Z)); TG(18:2(9Z,12Z)/18:2(9Z,12Z)/20:0); TG(18:2(9Z,12Z)/18:2(9Z,12Z)/20:1(11Z)); TG(18:2(9Z,12Z)/18:2(9Z,12Z)/18:2(9Z,12Z)); TG(18:2(9Z,12Z)/18:2(9Z,12Z)/20:4(5Z,8Z,11Z,14Z)); TG(18:2(9Z,12Z)/20:4(5Z,8Z,11Z,14Z)/20:4(5Z,8Z,11Z,14Z)); TG(20:4(5Z,8Z,11Z,14Z)/20:4(5Z,8Z,11Z,14Z)/20:4(5Z,8Z,11Z,14Z)); TG(16:0/14:0/16:0); TG(16:0/14:0/16:1(9Z)); TG(16:0/14:0/18:0); TG(16:0/14:0/18:1(9Z)); TG(16:0/14:0/18:2(9Z,12Z)); TG(16:0/16:0/18:1(11Z)); TG(16:0/16:0/18:3(9Z,12Z,15Z)); TG(16:0/16:0/22:6(4Z,7Z,10Z,13Z,16Z,19Z)); TG(16:1(9Z)/14:0/16:1(9Z)); TG(16:1(9Z)/14:0/18:1(11Z)); TG(16:1(9Z)/14:0/18:1(9Z)); TG(16:1(9Z)/14:0/18:2(9Z,12Z)); TG(16:1(9Z)/16:0/18:1(11Z)); TG(16:1(9Z)/16:0/18:3(9Z,12Z,15Z)); TG(16:1(9Z)/18:0/18:1(11Z)); TG(18:0/14:0/16:1(9Z)); TG(18:0/14:0/18:0); TG(18:0/14:0/18:1(11Z)); TG(18:0/14:0/18:1(9Z)); TG(18:0/14:0/18:2(9Z,12Z)); TG(18:0/16:0/18:1(11Z)); TG(18:0/16:0/18:3(9Z,12Z,15Z)); TG(18:0/18:0/18:1(11Z)); TG(18:1(11Z)/14:0/18:1(11Z)); TG(18:1(11Z)/14:0/18:1(9Z)); TG(18:1(11Z)/14:0/18:2(9Z,12Z)); TG(18:1(11Z)/16:0/18:1(11Z)); TG(18:1(11Z)/16:0/18:1(9Z)); TG(18:1(11Z)/16:0/18:2(9Z,12Z)); TG(18:1(11Z)/16:0/18:3(9Z,12Z,15Z)); TG(18:1(11Z)/16:0/20:4(5Z,8Z,11Z,14Z)); TG(18:1(11Z)/16:1(9Z)/18:1(11Z)); TG(18:1(11Z)/16:1(9Z)/18:1(9Z)); TG(18:1(11Z)/16:1(9Z)/18:2(9Z,12Z)); TG(18:1(11Z)/18:0/18:1(11Z)); TG(18:1(11Z)/18:0/18:1(9Z)); TG(18:1(11Z)/18:0/18:2(9Z,12Z)); TG(18:1(9Z)/14:0/18:1(9Z)); TG(18:1(9Z)/14:0/18:2(9Z,12Z)); TG(18:1(9Z)/14:0/20:4(5Z,8Z,11Z,14Z)); TG(18:1(9Z)/16:0/18:3(9Z,12Z,15Z)); TG(18:1(9Z)/16:0/20:2(11Z,14Z)); TG(18:1(9Z)/16:0/20:5(5Z,8Z,11Z,14Z,17Z)); TG(18:1(9Z)/16:0/22:5(7Z,10Z,13Z,16Z,19Z)); TG(18:1(9Z)/16:0/22:6(4Z,7Z,10Z,13Z,16Z,19Z)); TG(18:1(9Z)/18:0/18:3(9Z,12Z,15Z)); TG(18:1(9Z)/18:1(11Z)/18:1(9Z)); TG(18:1(9Z)/18:1(11Z)/18:2(9Z,12Z)); TG(18:1(9Z)/18:1(9Z)/18:3(6Z,9Z,12Z)); TG(18:1(9Z)/18:1(9Z)/18:3(9Z,12Z,15Z)); TG(18:1(9Z)/18:1(9Z)/20:2(11Z,14Z)); TG(18:1(9Z)/18:1(9Z)/20:3(5Z,8Z,11Z)); TG(18:1(9Z)/18:1(9Z)/20:3(8Z,11Z,14Z)); TG(18:1(9Z)/18:1(9Z)/20:5(5Z,8Z,11Z,14Z,17Z)); TG(18:1(9Z)/18:1(9Z)/22:6(4Z,7Z,10Z,13Z,16Z,19Z)); TG(18:1(9Z)/18:1(9Z)/22:1(13Z)); TG(18:1(9Z)/18:1(9Z)/22:4(7Z,10Z,13Z,16Z)); TG(18:1(9Z)/18:1(9Z)/22:5(7Z,10Z,13Z,16Z,19Z)); TG(18:2(9Z,12Z)/16:0/22:5(7Z,10Z,13Z,16Z,19Z)); TG(18:2(9Z,12Z)/14:0/18:2(9Z,12Z)); TG(18:2(9Z,12Z)/14:0/18:3(9Z,12Z,15Z)); TG(18:2(9Z,12Z)/14:0/20:4(5Z,8Z,11Z,14Z)); TG(18:2(9Z,12Z)/16:0/18:3(9Z,12Z,15Z)); TG(18:2(9Z,12Z)/16:0/20:2(11Z,14Z)); TG(18:2(9Z,12Z)/16:0/20:5(5Z,8Z,11Z,14Z,17Z)); TG(18:2(9Z,12Z)/16:0/22:6(4Z,7Z,10Z,13Z,16Z,19Z)); TG(18:2(9Z,12Z)/18:0/18:3(9Z,12Z,15Z)); TG(18:2(9Z,12Z)/18:0/22:6(4Z,7Z,10Z,13Z,16Z,19Z)); TG(18:2(9Z,12Z)/18:1(11Z)/18:2(9Z,12Z)); TG(18:2(9Z,12Z)/18:1(11Z)/20:4(5Z,8Z,11Z,14Z)); TG(18:2(9Z,12Z)/18:1(9Z)/18:3(6Z,9Z,12Z)); TG(18:2(9Z,12Z)/18:1(9Z)/18:3(9Z,12Z,15Z)); TG(18:2(9Z,12Z)/18:1(9Z)/20:5(5Z,8Z,11Z,14Z,17Z)); TG(18:2(9Z,12Z)/18:1(9Z)/20:2(11Z,14Z)); TG(18:2(9Z,12Z)/18:1(9Z)/20:3(8Z,11Z,14Z)); TG(18:2(9Z,12Z)/18:1(9Z)/22:4(7Z,10Z,13Z,16Z)); TG(18:2(9Z,12Z)/18:1(9Z)/22:5(7Z,10Z,13Z,16Z,19Z)); TG(18:2(9Z,12Z)/18:1(9Z)/22:6(4Z,7Z,10Z,13Z,16Z,19Z)); TG(18:2(9Z,12Z)/18:2(9Z,12Z)/18:3(6Z,9Z,12Z)); TG(18:2(9Z,12Z)/18:2(9Z,12Z)/18:3(9Z,12Z,15Z)); TG(18:2(9Z,12Z)/18:2(9Z,12Z)/20:2(11Z,14Z)); TG(18:2(9Z,12Z)/18:2(9Z,12Z)/20:3(8Z,11Z,14Z)); TG(18:2(9Z,12Z)/18:2(9Z,12Z)/20:5(5Z,8Z,11Z,14Z,17Z)); TG(18:2(9Z,12Z)/18:2(9Z,12Z)/22:4(7Z,10Z,13Z,16Z)); TG(18:2(9Z,12Z)/18:2(9Z,12Z)/22:5(7Z,10Z,13Z,16Z,19Z)); TG(18:2(9Z,12Z)/18:2(9Z,12Z)/22:6(4Z,7Z,10Z,13Z,16Z,19Z)); TG(18:3(9Z,12Z,15Z)/14:0/18:3(9Z,12Z,15Z)); TG(18:3(9Z,12Z,15Z)/14:0/22:6(4Z,7Z,10Z,13Z,16Z,19Z)); TG(18:3(9Z,12Z,15Z)/16:0/18:3(9Z,12Z,15Z)); TG(18:3(9Z,12Z,15Z)/16:0/22:6(4Z,7Z,10Z,13Z,16Z,19Z)); TG(18:3(9Z,12Z,15Z)/18:0/18:3(9Z,12Z,15Z)); TG(18:3(9Z,12Z,15Z)/18:1(11Z)/18:3(9Z,12Z,15Z)); TG(18:3(9Z,12Z,15Z)/18:1(9Z)/18:3(9Z,12Z,15Z)); TG(18:3(9Z,12Z,15Z)/18:1(9Z)/20:5(5Z,8Z,11Z,14Z,17Z)); TG(18:3(9Z,12Z,15Z)/18:1(9Z)/22:5(7Z,10Z,13Z,16Z,19Z)); TG(18:3(9Z,12Z,15Z)/18:1(9Z)/22:6(4Z,7Z,10Z,13Z,16Z,19Z)); TG(18:3(9Z,12Z,15Z)/18:2(9Z,12Z)/18:3(9Z,12Z,15Z)); TG(18:3(9Z,12Z,15Z)/18:2(9Z,12Z)/20:5(5Z,8Z,11Z,14Z,17Z)); TG(18:3(9Z,12Z,15Z)/18:2(9Z,12Z)/22:5(7Z,10Z,13Z,16Z,19Z)); TG(18:3(9Z,12Z,15Z)/18:2(9Z,12Z)/22:6(4Z,7Z,10Z,13Z,16Z,19Z)); TG(18:3(9Z,12Z,15Z)/18:3(9Z,12Z,15Z)/22:5(7Z,10Z,13Z,16Z,19Z)); TG(18:3(9Z,12Z,15Z)/18:3(9Z,12Z,15Z)/22:6(4Z,7Z,10Z,13Z,16Z,19Z)); TG(18:3(9Z,12Z,15Z)/20:4(5Z,8Z,11Z,14Z)/18:3(9Z,12Z,15Z)); TG(18:3(9Z,12Z,15Z)/20:4(5Z,8Z,11Z,14Z)/20:5(5Z,8Z,11Z,14Z,17Z)); TG(18:3(9Z,12Z,15Z)/20:4(5Z,8Z,11Z,14Z)/22:5(7Z,10Z,13Z,16Z,19Z)); TG(18:3(9Z,12Z,15Z)/20:4(5Z,8Z,11Z,14Z)/22:6(4Z,7Z,10Z,13Z,16Z,19Z)); TG(20:4(5Z,8Z,11Z,14Z)/14:0/18:3(9Z,12Z,15Z)); TG(20:4(5Z,8Z,11Z,14Z)/14:0/20:4(5Z,8Z,11Z,14Z)); TG(20:4(5Z,8Z,11Z,14Z)/16:0/18:3(9Z,12Z,15Z)); TG(20:4(5Z,8Z,11Z,14Z)/16:0/22:6(4Z,7Z,10Z,13Z,16Z,19Z)); TG(20:4(5Z,8Z,11Z,14Z)/18:0/18:3(9Z,12Z,15Z)); TG(20:4(5Z,8Z,11Z,14Z)/18:1(11Z)/20:4(5Z,8Z,11Z,14Z)); TG(20:4(5Z,8Z,11Z,14Z)/18:1(9Z)/18:3(9Z,12Z,15Z)); TG(20:4(5Z,8Z,11Z,14Z)/18:1(9Z)/20:5(5Z,8Z,11Z,14Z,17Z)); TG(20:4(5Z,8Z,11Z,14Z)/18:1(9Z)/22:5(7Z,10Z,13Z,16Z,19Z)); TG(20:4(5Z,8Z,11Z,14Z)/18:1(9Z)/22:6(4Z,7Z,10Z,13Z,16Z,19Z)); TG(20:4(5Z,8Z,11Z,14Z)/18:2(9Z,12Z)/18:3(9Z,12Z,15Z)); TG(20:4(5Z,8Z,11Z,14Z)/18:2(9Z,12Z)/20:5(5Z,8Z,11Z,14Z,17Z)); TG(20:4(5Z,8Z,11Z,14Z)/18:2(9Z,12Z)/22:5(7Z,10Z,13Z,16Z,19Z)); TG(20:4(5Z,8Z,11Z,14Z)/18:2(9Z,12Z)/22:6(4Z,7Z,10Z,13Z,16Z,19Z)); TG(20:4(5Z,8Z,11Z,14Z)/20:4(5Z,8Z,11Z,14Z)/18:3(9Z,12Z,15Z)); TG(20:4(5Z,8Z,11Z,14Z)/20:4(5Z,8Z,11Z,14Z)/22:6(4Z,7Z,10Z,13Z,16Z,19Z)); TG(20:5(5Z,8Z,11Z,14Z,17Z)/18:1(9Z)/20:5(5Z,8Z,11Z,14Z,17Z)); TG(20:5(5Z,8Z,11Z,14Z,17Z)/18:1(9Z)/22:5(7Z,10Z,13Z,16Z,19Z)); TG(20:5(5Z,8Z,11Z,14Z,17Z)/18:1(9Z)/22:6(4Z,7Z,10Z,13Z,16Z,19Z)); TG(20:5(5Z,8Z,11Z,14Z,17Z)/18:2(9Z,12Z)/20:5(5Z,8Z,11Z,14Z,17Z)); TG(20:5(5Z,8Z,11Z,14Z,17Z)/18:2(9Z,12Z)/22:5(7Z,10Z,13Z,16Z,19Z)); TG(20:5(5Z,8Z,11Z,14Z,17Z)/18:2(9Z,12Z)/22:6(4Z,7Z,10Z,13Z,16Z,19Z)); TG(20:5(5Z,8Z,11Z,14Z,17Z)/18:3(9Z,12Z,15Z)/20:5(5Z,8Z,11Z,14Z,17Z)); TG(20:5(5Z,8Z,11Z,14Z,17Z)/18:3(9Z,12Z,15Z)/22:5(7Z,10Z,13Z,16Z,19Z)); TG(20:5(5Z,8Z,11Z,14Z,17Z)/18:3(9Z,12Z,15Z)/22:6(4Z,7Z,10Z,13Z,16Z,19Z)); TG(22:5(7Z,10Z,13Z,16Z,19Z)/16:0/22:5(7Z,10Z,13Z,16Z,19Z)); TG(22:5(7Z,10Z,13Z,16Z,19Z)/16:0/22:6(4Z,7Z,10Z,13Z,16Z,19Z)); TG(22:5(7Z,10Z,13Z,16Z,19Z)/18:1(9Z)/22:5(7Z,10Z,13Z,16Z,19Z)); TG(22:5(7Z,10Z,13Z,16Z,19Z)/18:1(9Z)/22:6(4Z,7Z,10Z,13Z,16Z,19Z)); TG(22:5(7Z,10Z,13Z,16Z,19Z)/18:2(9Z,12Z)/22:5(7Z,10Z,13Z,16Z,19Z)); TG(22:5(7Z,10Z,13Z,16Z,19Z)/18:2(9Z,12Z)/22:6(4Z,7Z,10Z,13Z,16Z,19Z)); TG(22:5(7Z,10Z,13Z,16Z,19Z)/18:3(9Z,12Z,15Z)/22:5(7Z,10Z,13Z,16Z,19Z)); TG(22:5(7Z,10Z,13Z,16Z,19Z)/18:3(9Z,12Z,15Z)/22:6(4Z,7Z,10Z,13Z,16Z,19Z)); TG(22:5(7Z,10Z,13Z,16Z,19Z)/20:4(5Z,8Z,11Z,14Z)/22:5(7Z,10Z,13Z,16Z,19Z)); TG(22:5(7Z,10Z,13Z,16Z,19Z)/20:4(5Z,8Z,11Z,14Z)/22:6(4Z,7Z,10Z,13Z,16Z,19Z)); TG(22:5(7Z,10Z,13Z,16Z,19Z)/20:5(5Z,8Z,11Z,14Z,17Z)/22:5(7Z,10Z,13Z,16Z,19Z)); TG(22:5(7Z,10Z,13Z,16Z,19Z)/20:5(5Z,8Z,11Z,14Z,17Z)/22:6(4Z,7Z,10Z,13Z,16Z,19Z)); TG(22:5(7Z,10Z,13Z,16Z,19Z)/22:5(7Z,10Z,13Z,16Z,19Z)/22:6(4Z,7Z,10Z,13Z,16Z,19Z)); TG(22:6(4Z,7Z,10Z,13Z,16Z,19Z)/16:1(9Z)/22:6(4Z,7Z,10Z,13Z,16Z,19Z)); TG(22:6(4Z,7Z,10Z,13Z,16Z,19Z)/18:0/22:6(4Z,7Z,10Z,13Z,16Z,19Z)); TG(22:6(4Z,7Z,10Z,13Z,16Z,19Z)/18:2(9Z,12Z)/22:6(4Z,7Z,10Z,13Z,16Z,19Z)); TG(22:6(4Z,7Z,10Z,13Z,16Z,19Z)/18:3(9Z,12Z,15Z)/22:6(4Z,7Z,10Z,13Z,16Z,19Z)); TG(22:6(4Z,7Z,10Z,13Z,16Z,19Z)/20:4(5Z,8Z,11Z,14Z)/22:6(4Z,7Z,10Z,13Z,16Z,19Z)); TG(22:6(4Z,7Z,10Z,13Z,16Z,19Z)/20:5(5Z,8Z,11Z,14Z,17Z)/22:6(4Z,7Z,10Z,13Z,16Z,19Z)); TG(22:6(4Z,7Z,10Z,13Z,16Z,19Z)/22:5(7Z,10Z,13Z,16Z,19Z)/22:6(4Z,7Z,10Z,13Z,16Z,19Z)); TG(22:6(4Z,7Z,10Z,13Z,16Z,19Z)/22:6(4Z,7Z,10Z,13Z,16Z,19Z)/22:6(4Z,7Z,10Z,13Z,16Z,19Z)); TG(8:0/8:0/8:0); TG(12:0/12:0/12:0); TG(15:0/16:0/20:2(11Z,14Z)); TG(15:0/16:0/20:3(8Z,11Z,14Z)); TG(15:0/16:0/20:4(5Z,8Z,11Z,14Z)); TG(15:0/18:0/18:2(9Z,12Z)); TG(15:0/18:0/18:3(9Z,12Z,15Z)); TG(15:0/18:1(9Z)/16:0); TG(15:0/18:1(9Z)/16:1(9Z)); TG(15:0/18:1(9Z)/18:1(9Z)); TG(15:0/18:1(9Z)/18:2(9Z,12Z)); TG(15:0/18:1(9Z)/18:3(9Z,12Z,15Z)); TG(15:0/18:2(9Z,12Z)/16:0); TG(15:0/18:2(9Z,12Z)/18:2(9Z,12Z)); TG(15:0/20:0/14:1(9Z)); TG(15:0/20:1(11Z)/14:0); DG(O-18:0/2:0/0:0); Tridecanoic acid; Myristic acid; Palmitic acid; Heptadecanoyl CoA; Stearic acid; Arachidonic acid; Arachidic acid; Heptadecanoic acid; Pentadecanoic acid; Water; TG(14:0/14:0/14:0); TG(14:0/14:0/15:0); TG(14:0/14:0/16:0); TG(14:0/14:0/18:0); TG(14:0/14:0/20:0); TG(14:0/14:0/22:0); TG(14:0/14:0/24:0); TG(14:0/14:0/14:1(9Z)); TG(14:0/14:0/16:1(9Z)); TG(14:0/14:0/18:1(11Z)); TG(14:0/14:0/18:1(9Z)); TG(14:0/14:0/20:1(11Z)); TG(14:0/14:0/20:3(5Z,8Z,11Z)); TG(14:0/14:0/22:1(13Z)); TG(14:0/14:0/24:1(15Z)); TG(14:0/14:0/18:2(9Z,12Z)); TG(14:0/14:0/18:3(6Z,9Z,12Z)); TG(14:0/14:0/20:2n6); TG(14:0/14:0/20:3n6); TG(14:0/14:0/20:4(5Z,8Z,11Z,14Z)); TG(14:0/14:0/22:2(13Z,16Z)); TG(14:0/14:0/22:4(7Z,10Z,13Z,16Z)); TG(14:0/14:0/22:5(4Z,7Z,10Z,13Z,16Z)); TG(14:0/14:0/18:3(9Z,12Z,15Z)); TG(14:0/14:0/18:4(6Z,9Z,12Z,15Z)); TG(14:0/14:0/20:4(8Z,11Z,14Z,17Z)); TG(14:0/14:0/20:5(5Z,8Z,11Z,14Z,17Z)); TG(14:0/14:0/22:5(7Z,10Z,13Z,16Z,19Z)); TG(14:0/14:0/22:6(4Z,7Z,10Z,13Z,16Z,19Z)); TG(14:0/14:0/O-18:0); TG(14:0/15:0/14:0); TG(14:0/15:0/15:0); TG(14:0/15:0/16:0); TG(14:0/15:0/18:0); TG(14:0/15:0/20:0); TG(14:0/15:0/22:0); TG(14:0/15:0/24:0); TG(14:0/15:0/14:1(9Z)); TG(14:0/15:0/16:1(9Z)); TG(14:0/15:0/18:1(11Z)); TG(14:0/15:0/18:1(9Z)); TG(14:0/15:0/20:1(11Z)); TG(14:0/15:0/20:3(5Z,8Z,11Z)); TG(14:0/15:0/22:1(13Z)); TG(14:0/15:0/24:1(15Z)); TG(14:0/15:0/18:2(9Z,12Z)); TG(14:0/15:0/18:3(6Z,9Z,12Z)); TG(14:0/15:0/20:2n6); TG(14:0/15:0/20:3n6); TG(14:0/15:0/20:4(5Z,8Z,11Z,14Z)); TG(14:0/15:0/22:2(13Z,16Z)); TG(14:0/15:0/22:4(7Z,10Z,13Z,16Z)); TG(14:0/15:0/22:5(4Z,7Z,10Z,13Z,16Z)); TG(14:0/15:0/18:3(9Z,12Z,15Z)); TG(14:0/15:0/18:4(6Z,9Z,12Z,15Z)); TG(14:0/15:0/20:4(8Z,11Z,14Z,17Z)); TG(14:0/15:0/20:5(5Z,8Z,11Z,14Z,17Z)); TG(14:0/15:0/22:5(7Z,10Z,13Z,16Z,19Z)); TG(14:0/15:0/22:6(4Z,7Z,10Z,13Z,16Z,19Z)); TG(14:0/15:0/O-18:0); TG(14:0/16:0/14:0); TG(14:0/16:0/15:0); TG(14:0/16:0/16:0); TG(14:0/16:0/18:0); TG(14:0/16:0/20:0); TG(14:0/16:0/22:0); TG(14:0/16:0/24:0); TG(14:0/16:0/14:1(9Z)); TG(14:0/16:0/16:1(9Z)); TG(14:0/16:0/18:1(11Z)); TG(14:0/16:0/18:1(9Z)); TG(14:0/16:0/20:1(11Z)); TG(14:0/16:0/20:3(5Z,8Z,11Z)); TG(14:0/16:0/22:1(13Z)); TG(14:0/16:0/24:1(15Z)); TG(14:0/16:0/18:2(9Z,12Z)); TG(14:0/16:0/18:3(6Z,9Z,12Z)); TG(14:0/16:0/20:2n6); TG(14:0/16:0/20:3n6); TG(14:0/16:0/20:4(5Z,8Z,11Z,14Z)); TG(14:0/16:0/22:2(13Z,16Z)); TG(14:0/16:0/22:4(7Z,10Z,13Z,16Z)); TG(14:0/16:0/22:5(4Z,7Z,10Z,13Z,16Z)); TG(14:0/16:0/18:3(9Z,12Z,15Z)); TG(14:0/16:0/18:4(6Z,9Z,12Z,15Z)); TG(14:0/16:0/20:4(8Z,11Z,14Z,17Z)); TG(14:0/16:0/20:5(5Z,8Z,11Z,14Z,17Z)); TG(14:0/16:0/22:5(7Z,10Z,13Z,16Z,19Z)); TG(14:0/16:0/22:6(4Z,7Z,10Z,13Z,16Z,19Z)); TG(14:0/16:0/O-18:0); TG(14:0/18:0/14:0); TG(14:0/18:0/15:0); TG(14:0/18:0/16:0); TG(14:0/18:0/18:0); TG(14:0/18:0/20:0); TG(14:0/18:0/22:0); TG(14:0/18:0/24:0); TG(14:0/18:0/14:1(9Z)); TG(14:0/18:0/16:1(9Z)); TG(14:0/18:0/18:1(11Z)); TG(14:0/18:0/18:1(9Z)); TG(14:0/18:0/20:1(11Z)); TG(14:0/18:0/20:3(5Z,8Z,11Z)); TG(14:0/18:0/22:1(13Z)); TG(14:0/18:0/24:1(15Z)); TG(14:0/18:0/18:2(9Z,12Z)); TG(14:0/18:0/18:3(6Z,9Z,12Z)); TG(14:0/18:0/20:2n6); TG(14:0/18:0/20:3n6); TG(14:0/18:0/20:4(5Z,8Z,11Z,14Z)); TG(14:0/18:0/22:2(13Z,16Z)); TG(14:0/18:0/22:4(7Z,10Z,13Z,16Z)); TG(14:0/18:0/22:5(4Z,7Z,10Z,13Z,16Z)); TG(14:0/18:0/18:3(9Z,12Z,15Z)); TG(14:0/18:0/18:4(6Z,9Z,12Z,15Z)); TG(14:0/18:0/20:4(8Z,11Z,14Z,17Z)); TG(14:0/18:0/20:5(5Z,8Z,11Z,14Z,17Z)); TG(14:0/18:0/22:5(7Z,10Z,13Z,16Z,19Z)); TG(14:0/18:0/22:6(4Z,7Z,10Z,13Z,16Z,19Z)); TG(14:0/18:0/O-18:0); TG(14:0/20:0/14:0); TG(14:0/20:0/15:0); TG(14:0/20:0/16:0); TG(14:0/20:0/18:0); TG(14:0/20:0/20:0); TG(14:0/20:0/22:0); TG(14:0/20:0/24:0); TG(14:0/20:0/14:1(9Z)); TG(14:0/20:0/16:1(9Z)); TG(14:0/20:0/18:1(11Z)); TG(14:0/20:0/18:1(9Z)); TG(14:0/20:0/20:1(11Z)); TG(14:0/20:0/20:3(5Z,8Z,11Z)); TG(14:0/20:0/22:1(13Z)); TG(14:0/20:0/24:1(15Z)); TG(14:0/20:0/18:2(9Z,12Z)); TG(14:0/20:0/18:3(6Z,9Z,12Z)); TG(14:0/20:0/20:2n6); TG(14:0/20:0/20:3n6); TG(14:0/20:0/20:4(5Z,8Z,11Z,14Z)); TG(14:0/20:0/22:2(13Z,16Z)); TG(14:0/20:0/22:4(7Z,10Z,13Z,16Z)); TG(14:0/20:0/22:5(4Z,7Z,10Z,13Z,16Z)); TG(14:0/20:0/18:3(9Z,12Z,15Z)); TG(14:0/20:0/18:4(6Z,9Z,12Z,15Z)); TG(14:0/20:0/20:4(8Z,11Z,14Z,17Z)); TG(14:0/20:0/20:5(5Z,8Z,11Z,14Z,17Z)); TG(14:0/20:0/22:5(7Z,10Z,13Z,16Z,19Z)); TG(14:0/20:0/22:6(4Z,7Z,10Z,13Z,16Z,19Z)); TG(14:0/20:0/O-18:0); TG(14:0/22:0/14:0); TG(14:0/22:0/15:0); TG(14:0/22:0/16:0); TG(14:0/22:0/18:0); TG(14:0/22:0/20:0); TG(14:0/22:0/22:0); TG(14:0/22:0/24:0); TG(14:0/22:0/14:1(9Z)); TG(14:0/22:0/16:1(9Z)); TG(14:0/22:0/18:1(11Z)); TG(14:0/22:0/18:1(9Z)); TG(14:0/22:0/20:1(11Z)); TG(14:0/22:0/20:3(5Z,8Z,11Z)); TG(14:0/22:0/22:1(13Z)); TG(14:0/22:0/24:1(15Z)); TG(14:0/22:0/18:2(9Z,12Z)); TG(14:0/22:0/18:3(6Z,9Z,12Z)); TG(14:0/22:0/20:2n6); TG(14:0/22:0/20:3n6); TG(14:0/22:0/20:4(5Z,8Z,11Z,14Z)); TG(14:0/22:0/22:2(13Z,16Z)); TG(14:0/22:0/22:4(7Z,10Z,13Z,16Z)); TG(14:0/22:0/22:5(4Z,7Z,10Z,13Z,16Z)); TG(14:0/22:0/18:3(9Z,12Z,15Z)); TG(14:0/22:0/18:4(6Z,9Z,12Z,15Z)); TG(14:0/22:0/20:4(8Z,11Z,14Z,17Z)); TG(14:0/22:0/20:5(5Z,8Z,11Z,14Z,17Z)); TG(14:0/22:0/22:5(7Z,10Z,13Z,16Z,19Z))